One subsystem of Generated from BioCyc Pathway/Genome Database (bioasp/shogen), a genome-scale metabolic model of an organism or community that the file does not name: 4 reactions.
The model file names no subsystems; reactions are grouped by the subsystem or pathway that their identifiers have in BiGG, VMH, KEGG or MetaCyc, so a group may be only a fragment of its pathway.

1. RXN0-5055
   acetyl-CoA: C23H34N7O17P3S + a carboxylated-biotinylated [BCCP dimer]: <-> malonyl-CoA: C24H33N7O19P3S + a biotinylated [BCCP dimer]:  (CCO-CYTOSOL)

2. malonyl-ACP:[acyl-carrier-protein] transferase
   a holo-[acyl-carrier protein]: + malonyl-CoA: C24H33N7O19P3S + H+: H <-> a malonyl-[acp]: + coenzyme A: C21H32N7O16P3S  (CCO-CYTOSOL)

3. acetyl-CoA:[acyl-carrier-protein] S-acetyltransferase
   a holo-[acyl-carrier protein]: + acetyl-CoA: C23H34N7O17P3S <-> an acetyl-[acp]: + coenzyme A: C21H32N7O16P3S  (CCO-CYTOSOL)

4. Malonyl-ACP decarboxylase
   a malonyl-[acp]: -> an acetyl-[acp]: + CO2: CO2  (CCO-CYTOSOL)

Subsystem: superpathway of fatty acid biosynthesis initiation (E. coli)